Cardiolipin Biosynthesis CL(i-13:0/i-16:0/i-13:0/a-25:0) (SMP0058318, PW059243)

Organism: Homo sapiens
Category: Disease

Description:
Cardiolipin (CL) is an important component of the inner mitochondrial membrane where it constitutes about 20% of the total lipid composition. It is essential for the optimal function of numerous enzymes that are involved in mitochondrial energy metabolism. (Wikipedia) Cardiolipin biosynthesis occurs mainly in the mitochondria, but there also exists an alternative synthesis route for CDP-diacylglycerol that takes place in the endoplasmic reticulum. This second route may supplement this pathway. All membrane-localized enzymes are coloured dark green in the image. First, dihydroxyacetone phosphate (or glycerone phosphate) from glycolysis is used by the cytosolic enzyme glycerol-3-phosphate dehydrogenase [NAD(+)] to synthesize sn-glycerol 3-phosphate. Second, the mitochondrial outer membrane enzyme glycerol-3-phosphate acyltransferase esterifies an acyl-group to the sn-1 position of sn-glycerol 3-phosphate to form 1-acyl-sn-glycerol 3-phosphate (lysophosphatidic acid or LPA). Third, the enzyme 1-acyl-sn-glycerol-3-phosphate acyltransferase converts LPA into phosphatidic acid (PA or 1,2-diacyl-sn-glycerol 3-phosphate) by esterifying an acyl-group to the sn-2 position of the glycerol backbone. PA is then transferred to the inner mitochondrial membrane to continue cardiolipin synthesis. Fourth, magnesium-dependent phosphatidate cytidylyltransferase catalyzes the conversion of PA into CDP-diacylglycerol. Fifth, CDP-diacylglycerol--glycerol-3-phosphate 3-phosphatidyltransferase synthesizes phosphatidylglycerophosphate (PGP). Sixth, phosphatidylglycerophosphatase and protein-tyrosine phosphatase dephosphorylates PGP to form phosphatidylglycerol (PG). Last, cardiolipin synthase catalyzes the synthesis of cardiolipin by transferring a phosphatidyl group from a second CDP-diacylglycerol to PG. It requires a divalent metal cation cofactor. Newly synthesized cardiolipins undergo remodeling, a process carried out by the enzyme tafazzin. A mutated tafazzin gene disrupts this post-synthetic remodeling and causes Barth syndrome (BTHS), an X-linked human disease (PMID: 16973164). BTHS patients seem to lack acyl specificity and consequently, many potential cardiolipin species can exist (PMID: 16226238).

Proteins:
Phosphatidate cytidylyltransferase 2 (CDS2, O95674); Cardiolipin synthase (CRLS1, Q9UJA2); CDP-diacylglycerol--glycerol-3-phosphate 3-phosphatidyltransferase, mitochondrial (PGS1, Q32NB8); Glycerol-3-phosphate acyltransferase 1, mitochondrial (GPAM, Q9HCL2); Glycerol-3-phosphate dehydrogenase [NAD(+)], cytoplasmic (GPD1, P21695); Phosphatidylglycerophosphatase and protein-tyrosine phosphatase 1 (PTPMT1, Q8WUK0); 1-acyl-sn-glycerol-3-phosphate acyltransferase epsilon (AGPAT5, Q9NUQ2)

Metabolites:
CDP-DG(i-13:0/a-25:0); CDP-DG(i-13:0/i-16:0); CL(i-13:0/i-16:0/i-13:0/a-25:0); Coenzyme A; Cytidine monophosphate; Cytidine triphosphate; Dihydroxyacetone phosphate; Glycerol 3-phosphate; Hydrogen Ion; Isohexadecanoyl-CoA; Isotridecanoyl-CoA; LPA(i-13:0/0:0); NAD; NADH; PA(i-13:0/i-16:0); PG(i-13:0/i-16:0); PGP(i-13:0/i-16:0); Phosphate; Pyrophosphate; Water

Steps:
1. NADH + Dihydroxyacetone phosphate + Hydrogen Ion => NAD + Glycerol 3-phosphate; catalysed by Glycerol-3-phosphate dehydrogenase [NAD(+)], cytoplasmic (GPD1)
2. Isotridecanoyl-CoA + Glycerol 3-phosphate => Coenzyme A + LPA(i-13:0/0:0); catalysed by Glycerol-3-phosphate acyltransferase 1, mitochondrial (GPAM)
3. LPA(i-13:0/0:0) + Isohexadecanoyl-CoA => Coenzyme A + PA(i-13:0/i-16:0); catalysed by 1-acyl-sn-glycerol-3-phosphate acyltransferase epsilon (AGPAT5)
4. PA(i-13:0/i-16:0) + Cytidine triphosphate => CDP-DG(i-13:0/i-16:0) + Pyrophosphate; catalysed by Phosphatidate cytidylyltransferase 2 (CDS2); EC 2.7.7.41
5. CDP-DG(i-13:0/i-16:0) + Glycerol 3-phosphate => Cytidine monophosphate + PGP(i-13:0/i-16:0); catalysed by CDP-diacylglycerol--glycerol-3-phosphate 3-phosphatidyltransferase, mitochondrial (PGS1); EC 2.7.8.5
6. Water + PGP(i-13:0/i-16:0) => PG(i-13:0/i-16:0) + Phosphate; catalysed by Phosphatidylglycerophosphatase and protein-tyrosine phosphatase 1 (PTPMT1)
7. PG(i-13:0/i-16:0) + CDP-DG(i-13:0/a-25:0) => Cytidine monophosphate + CL(i-13:0/i-16:0/i-13:0/a-25:0); catalysed by Cardiolipin synthase (CRLS1)

Linked pathways:
Glycolysis via Dihydroxyacetone phosphate

References:
PMID 16678169, PMID 21173190, PMID 22409430, PMID 18238778, PMID 16460752, PMID 24549054, PMID 7772607, PMID 14702039, PMID 17974005